1316411.3 (emmamglass/PATHGENN): Pentose and glucuronate interconversions
Organism: Streptococcus sp. HSISS2
3 reactions and 3 genes.
The model file names no subsystems; reactions are grouped by the subsystem or pathway that their identifiers have in BiGG, VMH, KEGG or MetaCyc, so a group may be only a fragment of its pathway.
Identifiers like sbu:SpiBuddy_3010 are KEGG genes, often of other species, which seem to stand in for this genome's matching genes.

- D-Altronate + NAD ⇌ D-Tagaturonate + NADH + H+ in the cytosol. D-Altronate:NAD+ 3-oxidoreductase (EC 1.1.1.58), encoded by sbu:SpiBuddy_3010.
- UTP + Glucose-1-phosphate ⇌ PPi + UDP-glucose in the cytosol. GALU (EC 2.7.7.9), encoded by ssr:SALIVB_1970.
- beta-D-Xylose + NADP ⇌ D-Xylonolactone + NADPH + H+ in the cytosol. D-xylose:NADP+ 1-oxidoreductase (EC 1.1.1.179), encoded by pkb:B4V02_20495.

Genes: sbu:SpiBuddy_3010, ssr:SALIVB_1970, pkb:B4V02_20495